AGORA2 Acinetobacter baumannii ABNIH6: Histidine metabolism
Organism: Acinetobacter baumannii ABNIH6
17 reactions and 23 genes.

reaction | equation | compartment | EC | gene rule | PMID
ATP phosphoribosyltransferase | ATP + 5-Phospho-alpha-D-ribose 1-diphosphate => Diphosphate + 1-(5-Phosphoribosyl)-ATP | cytosol | 2.4.2.17 | 1094470.3.2311_2.peg or 1094470.3.2312_2.peg | -
phosphoribosyl-ATP pyrophosphatase | H2O + 1-(5-Phosphoribosyl)-ATP => H+ + Diphosphate + 1-(5-Phosphoribosyl)-AMP | cytosol | 3.6.1.31 | 1094470.3.57_5_4.peg | -
phosphoribosyl-AMP cyclohydrolase | H2O + 1-(5-Phosphoribosyl)-AMP => 1-(5-Phosphoribosyl)-5-[(5-phosphoribosylamino)methylideneamino]imidazole-4-carboxamide | cytosol | 3.5.4.19 | 1094470.3.57_5_4.peg | -
1-(5-phosphoribosyl)-5-[(5-phosphoribosylamino)methylideneamino)imidazole-4-carboxamide isomerase | 1-(5-Phosphoribosyl)-5-[(5-phosphoribosylamino)methylideneamino]imidazole-4-carboxamide <=> 5-[(5-phospho-1-deoxyribulos-1-ylamino)methylideneamino]-1-(5-phosphoribosyl)imidazole-4-carboxamide | cytosol | 5.3.1.16 | 1094470.3.281_6.peg | -
Imidazole-glycerol-3-phosphate synthase | L-glutamine + 5-[(5-phospho-1-deoxyribulos-1-ylamino)methylideneamino]-1-(5-phosphoribosyl)imidazole-4-carboxamide => 5-Amino-1-(5-Phospho-D-ribosyl)imidazole-4-carboxamide + D-erythro-1-(Imidazol-4-yl)glycerol 3-phosphate + L-glutamate + H+ | cytosol | 2.4.2.- | 1094470.3.278_7.peg | -
imidazoleglycerol-phosphate dehydratase | D-erythro-1-(Imidazol-4-yl)glycerol 3-phosphate => H2O + 3-(Imidazol-4-yl)-2-oxopropyl phosphate | cytosol | 4.2.1.19 | 1094470.3.277_8.peg | -
Histidinol-phosphate aminotransferase (EC 2.6.1.9) | 2-Oxoglutarate + L-Histidinol phosphate <=> L-glutamate + 3-(Imidazol-4-yl)-2-oxopropyl phosphate | cytosol | 2.6.1.9 | 1094470.3.2560_9.peg | -
histidinol-phosphatase | H2O + L-Histidinol phosphate => L-Histidinol + phosphate | cytosol | 3.1.3.15 | - | -
histidinol dehydrogenase | H2O + L-Histidinol + 2 NAD+ => 3 H+ + L-histidine + 2 NADH | cytosol | 1.1.1.23 | 1094470.3.2561_15.peg | -
Histidase | L-histidine => Ammonium + Urocanate | cytosol | 4.3.1.3 | Acinetobacter_baumannii_ABNIH6__.RAST.CDS.444 | -
Urocanase | H2O + Urocanate => 4-Imidazolone-5-propanoate | cytosol | 4.2.1.49 | Acinetobacter_baumannii_ABNIH6__.RAST.CDS.445 | -
Imidazolonepropionase | 4-Imidazolone-5-propanoate + H2O => N-Formimidoyl-L-glutamate + H+ | cytosol | 3.5.2.7 | Acinetobacter_baumannii_ABNIH6__.RAST.CDS.2497 | -
formimidoylglutamase | N-Formimidoyl-L-glutamate + H2O + H+ => Formamide + L-glutamate | cytosol | 3.5.3.8 | Acinetobacter_baumannii_ABNIH6__.RAST.CDS.2496 | -
L-histidinol:NAD+ oxidoreductase | L-Histidinol + NAD+ <=> H+ + L-Histidinal + NADH | cytosol | - | Acinetobacter_baumannii_ABNIH6__.RAST.CDS.2611 | -
L-histidinal:NAD+ oxidoreductase | H2O + L-Histidinal + NAD+ => 2 H+ + L-histidine + NADH | cytosol | - | Acinetobacter_baumannii_ABNIH6__.RAST.CDS.2611 | -
Imidazole Acetaldeyde Dehydrogenase | H2O + imidazole-4-acetaldehyde + NAD+ => 2 H+ + imidazol-4-ylacetate + NADH | cytosol | 1.2.1.3 | Acinetobacter_baumannii_ABNIH6__.RAST.CDS.2162 or Acinetobacter_baumannii_ABNIH6__.RAST.CDS.589 or Acinetobacter_baumannii_ABNIH6__.RAST.CDS.627 or Acinetobacter_baumannii_ABNIH6__.RAST.CDS.159 or Acinetobacter_baumannii_ABNIH6__.RAST.CDS.416 or Acinetobacter_baumannii_ABNIH6__.RAST.CDS.2841 or Acinetobacter_baumannii_ABNIH6__.RAST.CDS.1902 | -
iad[c] amidohydrolase | H2O + Indole-3-acetamide => indole-3-acetate + Ammonium | cytosol | 3.5.1.4 | Acinetobacter_baumannii_ABNIH6__.RAST.CDS.3860 or Acinetobacter_baumannii_ABNIH6__.RAST.CDS.3758 or Acinetobacter_baumannii_ABNIH6__.RAST.CDS.3462 | -